# Metabolic pathways - Actinoallomurus sp. NBC_01490 (part 2 of 10)
KEGG pathway actq01100
Organism: Actinoallomurus sp. NBC_01490 (Prokaryotes > Bacteria > Actinomycetota > Actinoallomurus)
Genes are placed on KEGG's reference pathway by orthology. The organism may not use every step.

Deoxyribonucleotide biosynthesis, ADP/GDP/CDP/UDP => dATP/dGTP/dCTP/dUTP (module M00053, complete in this genome):
Step 6: dCDP <=> dCTP. ATP + dCDP <=> ADP + dCTP (R02326, EC 2.7.4.6). Catalysed by nucleoside-diphosphate kinase: ndk.
Step 7: New starting compound: UDP <=> dUDP. dUDP + Thioredoxin disulfide + H2O <=> Thioredoxin + UDP (R02018, EC 1.17.4.1). Catalysed by ribonucleoside-diphosphate reductase alpha chain: OG417_25485, OG417_41230, OG417_51950; ribonucleoside-diphosphate reductase beta chain: OG417_51945.
Step 8: dUDP <=> dUTP. ATP + dUDP <=> ADP + dUTP (R02331, EC 2.7.4.6). Catalysed by nucleoside-diphosphate kinase: ndk.

Gluconeogenesis, oxaloacetate => fructose-6P (module M00003, complete in this genome):
Step 1: Oxaloacetate <=> Phosphoenolpyruvate. ATP + Oxaloacetate <=> ADP + Phosphoenolpyruvate + CO2 (R00341, EC 4.1.1.49). Catalysed by phosphoenolpyruvate carboxykinase (ATP): OG417_43490.
Step 2: Phosphoenolpyruvate <=> 2-Phospho-D-glycerate. Reaction R00658 (eno), as in step 9 of module M00001.
Step 3: 2-Phospho-D-glycerate <=> 3-Phospho-D-glycerate. Reaction R01518 (OG417_26260, OG417_46615), as in step 8 of module M00001.
Step 4: 3-Phospho-D-glycerate <=> 3-Phospho-D-glyceroyl phosphate. Reaction R01512 (OG417_27335), as in step 7 of module M00001.
Step 5: 3-Phospho-D-glyceroyl phosphate <=> D-Glyceraldehyde 3-phosphate. Reaction R01061 (gap), as in step 6 of module M00001.
Step 6: D-Glyceraldehyde 3-phosphate <=> Glycerone phosphate. Reaction R01015 (tpiA), as in step 5 of module M00001.
Step 7: Glycerone phosphate + D-Glyceraldehyde 3-phosphate <=> D-Fructose 1,6-bisphosphate. Reaction R01068 (fbp, fbaA, OG417_35155, OG417_38490, OG417_31790), as in step 4 of module M00001.
Step 8: D-Fructose 1,6-bisphosphate <=> D-Fructose 6-phosphate. D-Fructose 1,6-bisphosphate + H2O <=> D-Fructose 6-phosphate + Orthophosphate (R00762, EC 3.1.3.11). Catalysed by fructose 1,6-bisphosphate aldolase/phosphatase: fbp; fructose-1,6-bisphosphatase II: glpX (OG417_43365).

Siroheme biosynthesis, glutamyl-tRNA => siroheme (module M00846, complete in this genome):
Step 1: L-Glutamyl-tRNA(Glu) <=> (S)-4-Amino-5-oxopentanoate. Reaction R04109 (OG417_49585), as in step 1 of module M00926.
Step 2: (S)-4-Amino-5-oxopentanoate <=> 5-Aminolevulinate. Reaction R02272 (OG417_13695, hemL, OG417_50675), as in step 2 of module M00926.
Step 3: 5-Aminolevulinate <=> Porphobilinogen. Reaction R00036 (hemB), as in step 3 of module M00926.
Step 4: Porphobilinogen <=> Hydroxymethylbilane. Reaction R00084 (hemC), as in step 4 of module M00926.
Step 5: Hydroxymethylbilane <=> Uroporphyrinogen III. Reaction R03165 (OG417_22910, OG417_23190, OG417_30050, OG417_49575), as in step 5 of module M00926.
Step 6: Uroporphyrinogen III <=> Precorrin 2. 2 S-Adenosyl-L-methionine + Uroporphyrinogen III <=> 2 S-Adenosyl-L-homocysteine + Precorrin 2 (R03194, EC 2.1.1.107). Catalysed by uroporphyrin-III C-methyltransferase / precorrin-2 dehydrogenase / sirohydrochlorin ferrochelatase: cobA (OG417_14315); uroporphyrinogen III methyltransferase / synthase: OG417_49575.
Step 7: Precorrin 2 <=> Sirohydrochlorin. Precorrin 2 + NAD+ <=> Sirohydrochlorin + NADH + H+ (R03947, EC 1.3.1.76). Catalysed by uroporphyrin-III C-methyltransferase / precorrin-2 dehydrogenase / sirohydrochlorin ferrochelatase: cobA.
Step 8: Sirohydrochlorin <=> Siroheme. Siroheme + 2 H+ <=> Fe2+ + Sirohydrochlorin (R02864, EC 4.99.1.4). Catalysed by uroporphyrin-III C-methyltransferase / precorrin-2 dehydrogenase / sirohydrochlorin ferrochelatase: cobA.

Trans-cinnamate degradation, trans-cinnamate => acetyl-CoA (module M00545, complete in this genome):
Step 1: trans-Cinnamate <=> cis-3-(3-Carboxyethenyl)-3,5-cyclohexadiene-1,2-diol. trans-Cinnamate + Oxygen + NADH + H+ <=> cis-3-(3-Carboxyethenyl)-3,5-cyclohexadiene-1,2-diol + NAD+ (R06783, EC 1.14.12.19). Catalysed by 3-phenylpropionate/trans-cinnamate dioxygenase ferredoxin reductase component: OG417_18705, OG417_19725, OG417_26310; 3-phenylpropionate/trans-cinnamate dioxygenase ferredoxin component: OG417_23315, OG417_27540.
Step 2: cis-3-(3-Carboxyethenyl)-3,5-cyclohexadiene-1,2-diol <=> trans-2,3-Dihydroxycinnamate. Reaction R06785. No gene is listed for this step.
Step 3: From the substrate of step 1: trans-Cinnamate <=> trans-3-Hydroxycinnamate. Reaction R06781. No gene is listed for this step.
Step 4: trans-3-Hydroxycinnamate <=> trans-2,3-Dihydroxycinnamate. trans-3-Hydroxycinnamate + Oxygen + NADH + H+ <=> trans-2,3-Dihydroxycinnamate + H2O + NAD+ (R06787, EC 1.14.13.127). Catalysed by 3-(3-hydroxy-phenyl)propionate hydroxylase: OG417_12770, OG417_12780.
Step 5: trans-2,3-Dihydroxycinnamate <=> 2-Hydroxy-6-ketononatrienedioate. trans-2,3-Dihydroxycinnamate + Oxygen <=> 2-Hydroxy-6-ketononatrienedioate (R06788, EC 1.13.11.16). Catalysed by 2,3-dihydroxyphenylpropionate 1,2-dioxygenase: OG417_12805.
Step 6: 2-Hydroxy-6-ketononatrienedioate <=> 2-Hydroxy-2,4-pentadienoate. 2-Hydroxy-6-ketononatrienedioate + H2O <=> 2-Hydroxy-2,4-pentadienoate + Fumarate (R06789, EC 3.7.1.14). Catalysed by 2-hydroxy-6-oxonona-2,4-dienedioate hydrolase: OG417_12800.
Step 7: 2-Hydroxy-2,4-pentadienoate <=> 4-Hydroxy-2-oxopentanoate. 2-Hydroxy-2,4-pentadienoate + H2O <=> 4-Hydroxy-2-oxopentanoate (R02601, EC 4.2.1.80). Catalysed by 2-keto-4-pentenoate hydratase: OG417_12795, OG417_15815, OG417_34535, OG417_40385, OG417_51220.
Step 8: 4-Hydroxy-2-oxopentanoate <=> Acetaldehyde. Acetaldehyde + Pyruvate <=> 4-Hydroxy-2-oxopentanoate (R00750, EC 4.1.3.39). Catalysed by 4-hydroxy 2-oxovalerate aldolase: dmpG (OG417_34530), dmpG (OG417_40170), dmpG (OG417_51230).
Step 9: Acetaldehyde <=> Acetyl-CoA. Acetaldehyde + CoA + NAD+ <=> Acetyl-CoA + NADH + H+ (R00228, EC 1.2.1.10). Catalysed by acetaldehyde dehydrogenase: OG417_34525, OG417_40165, OG417_51225.

UDP-MurNAc biosynthesis, Fru-6P => UDP-MurNAc (module M00995, complete in this genome):
Step 1: D-Fructose 6-phosphate <=> D-Glucosamine 6-phosphate. L-Glutamine + D-Fructose 6-phosphate <=> L-Glutamate + D-Glucosamine 6-phosphate (R00768, EC 2.6.1.16). Catalysed by glutamine---fructose-6-phosphate transaminase (isomerizing): glmS (OG417_05730), OG417_07400, glmS (OG417_30105).
Step 2: D-Glucosamine 6-phosphate <=> alpha-D-Glucosamine 1-phosphate. alpha-D-Glucosamine 1-phosphate <=> D-Glucosamine 6-phosphate (R02060, EC 5.4.2.10). Catalysed by phosphoglucosamine mutase: glmM (OG417_05665).
Step 3: alpha-D-Glucosamine 1-phosphate <=> N-Acetyl-alpha-D-glucosamine 1-phosphate. Acetyl-CoA + alpha-D-Glucosamine 1-phosphate <=> CoA + N-Acetyl-alpha-D-glucosamine 1-phosphate (R05332, EC 2.3.1.157). Catalysed by bifunctional UDP-N-acetylglucosamine pyrophosphorylase / glucosamine-1-phosphate N-acetyltransferase: glmU (OG417_44020).
Step 4: N-Acetyl-alpha-D-glucosamine 1-phosphate <=> UDP-N-acetyl-alpha-D-glucosamine. UTP + N-Acetyl-alpha-D-glucosamine 1-phosphate <=> Diphosphate + UDP-N-acetyl-alpha-D-glucosamine (R00416, EC 2.7.7.23). Catalysed by bifunctional UDP-N-acetylglucosamine pyrophosphorylase / glucosamine-1-phosphate N-acetyltransferase: glmU.
Step 5: UDP-N-acetyl-alpha-D-glucosamine <=> UDP-N-acetyl-3-(1-carboxyvinyl)-D-glucosamine. Phosphoenolpyruvate + UDP-N-acetyl-alpha-D-glucosamine <=> UDP-N-acetyl-3-(1-carboxyvinyl)-D-glucosamine + Orthophosphate (R00660, EC 2.5.1.7). Catalysed by UDP-N-acetylglucosamine 1-carboxyvinyltransferase: murA (OG417_03655), murA (OG417_23430).
Step 6: UDP-N-acetyl-3-(1-carboxyvinyl)-D-glucosamine <=> UDP-N-acetylmuramate. UDP-N-acetylmuramate + NAD+ <=> UDP-N-acetyl-3-(1-carboxyvinyl)-D-glucosamine + NADH + H+ (R03191, EC 1.3.1.98). Catalysed by UDP-N-acetylmuramate dehydrogenase: OG417_05285. Alternatively: UDP-N-acetylmuramate + NADP+ <=> UDP-N-acetyl-3-(1-carboxyvinyl)-D-glucosamine + NADPH + H+ (R03192, EC 1.3.1.98). Catalysed by UDP-N-acetylmuramate dehydrogenase: OG417_05285.

Tryptophan biosynthesis, chorismate => tryptophan (module M00023, complete in this genome):
Step 1: Chorismate <=> Anthranilate. Chorismate + Ammonia <=> Anthranilate + Pyruvate + H2O (R00985, EC 4.1.3.27). Catalysed by anthranilate synthase: OG417_31205. Alternatively: Chorismate + L-Glutamine <=> Anthranilate + Pyruvate + L-Glutamate (R00986, EC 4.1.3.27). Catalysed by anthranilate synthase: OG417_31205.
Step 2: Anthranilate <=> N-(5-Phospho-D-ribosyl)anthranilate. N-(5-Phospho-D-ribosyl)anthranilate + Diphosphate <=> Anthranilate + 5-Phospho-alpha-D-ribose 1-diphosphate (R01073, EC 2.4.2.18). Catalysed by anthranilate phosphoribosyltransferase: trpD (OG417_19490).
Step 3: N-(5-Phospho-D-ribosyl)anthranilate <=> 1-(2-Carboxyphenylamino)-1-deoxy-D-ribulose 5-phosphate (R03509, EC 5.3.1.24). Catalysed by phosphoribosyl isomerase A: priA (OG417_20730).
Step 4: 1-(2-Carboxyphenylamino)-1-deoxy-D-ribulose 5-phosphate <=> Indoleglycerol phosphate. 1-(2-Carboxyphenylamino)-1-deoxy-D-ribulose 5-phosphate <=> Indoleglycerol phosphate + CO2 + H2O (R03508, EC 4.1.1.48). Catalysed by indole-3-glycerol phosphate synthase: trpC (OG417_20850).
Step 5: Indoleglycerol phosphate <=> L-Tryptophan. L-Serine + Indoleglycerol phosphate <=> L-Tryptophan + D-Glyceraldehyde 3-phosphate + H2O (R02722, EC 4.2.1.20). Catalysed by tryptophan synthase alpha chain: trpA (OG417_20860), trpA (OG417_21735); tryptophan synthase beta chain: trpB (OG417_20855), trpB (OG417_21740).

Ornithine biosynthesis, glutamate => ornithine (module M00028, complete in this genome):
Step 1: L-Glutamate <=> N-Acetyl-L-glutamate. Acetyl-CoA + L-Glutamate <=> CoA + N-Acetyl-L-glutamate (R00259, EC 2.3.1.1). Catalysed by amino-acid N-acetyltransferase: OG417_49835; glutamate N-acetyltransferase / amino-acid N-acetyltransferase: argJ (OG417_27105).
Step 2: N-Acetyl-L-glutamate <=> N-Acetyl-L-glutamate 5-phosphate. ATP + N-Acetyl-L-glutamate <=> ADP + N-Acetyl-L-glutamate 5-phosphate (R02649, EC 2.7.2.8). Catalysed by acetylglutamate kinase: argB (OG417_27110).
Step 3: N-Acetyl-L-glutamate 5-phosphate <=> N-Acetyl-L-glutamate 5-semialdehyde. N-Acetyl-L-glutamate 5-semialdehyde + Orthophosphate + NADP+ <=> N-Acetyl-L-glutamate 5-phosphate + NADPH + H+ (R03443, EC 1.2.1.38). Catalysed by N-acetyl-gamma-glutamyl-phosphate reductase: argC (OG417_27100).
Step 4: N-Acetyl-L-glutamate 5-semialdehyde <=> N-Acetylornithine. N-Acetylornithine + 2-Oxoglutarate <=> N-Acetyl-L-glutamate 5-semialdehyde + L-Glutamate (R02283, EC 2.6.1.11). Catalysed by acetylornithine/N-succinyldiaminopimelate aminotransferase: OG417_27115.
Step 5: N-Acetylornithine <=> L-Ornithine. N-Acetylornithine + H2O <=> Acetate + L-Ornithine (R00669, EC 3.5.1.16). Catalysed by acetylornithine deacetylase: OG417_00950, OG417_13285, OG417_38335, OG417_45575. Alternatively: N-Acetylornithine + L-Glutamate <=> L-Ornithine + N-Acetyl-L-glutamate (R02282, EC 2.3.1.35). Catalysed by glutamate N-acetyltransferase / amino-acid N-acetyltransferase: argJ.

Glyoxylate cycle (module M00012, complete in this genome):
Step 1: Acetyl-CoA + Oxaloacetate <=> Citrate. Reaction R00351 (OG417_37585, OG417_46100, OG417_53755), as in step 1 of module M00009.
Step 2: Citrate <=> cis-Aconitate. Reaction R01325 (OG417_38720), as in step 2 of module M00009.
Step 3: cis-Aconitate <=> Isocitrate. Reaction R01900 (OG417_38720), as in step 2 of module M00009.
Step 4: Isocitrate <=> Glyoxylate. Isocitrate <=> Succinate + Glyoxylate (R00479, EC 4.1.3.1). Catalysed by isocitrate/methylisocitrate lyase: aceA (OG417_23580).
Step 5: Acetyl-CoA + Glyoxylate <=> (S)-Malate. (S)-Malate + CoA <=> Acetyl-CoA + H2O + Glyoxylate (R00472, EC 2.3.3.9). Catalysed by malate synthase: aceB (OG417_18065).
Step 6: (S)-Malate <=> Oxaloacetate. Reaction R00342 (OG417_06275), as in step 10 of module M00009.

NAD biosynthesis, aspartate => quinolinate => NAD (module M00115, complete in this genome):
Step 1: L-Aspartate <=> Iminoaspartate. L-Aspartate + Oxygen <=> Iminoaspartate + Hydrogen peroxide (R00481, EC 1.4.3.16). Catalysed by L-aspartate oxidase: OG417_49895.
Step 2: Iminoaspartate <=> Quinolinate. Quinolinate + 2 H2O + Orthophosphate <=> Iminoaspartate + Glycerone phosphate (R04292, EC 2.5.1.72). Catalysed by quinolinate synthase: nadA (OG417_19445).
Step 3: Quinolinate <=> Nicotinate D-ribonucleotide. Nicotinate D-ribonucleotide + Diphosphate + CO2 <=> Quinolinate + 5-Phospho-alpha-D-ribose 1-diphosphate (R03348, EC 2.4.2.19). Catalysed by nicotinate-nucleotide pyrophosphorylase (carboxylating): nadC (OG417_49890).
Step 4: Nicotinate D-ribonucleotide <=> Deamino-NAD+. ATP + Nicotinate D-ribonucleotide <=> Diphosphate + Deamino-NAD+ (R03005, EC 2.7.7.1, 2.7.7.18). Catalysed by nicotinate-nucleotide adenylyltransferase: nadD (OG417_41745); HTH-type transcriptional regulator, transcriptional repressor of NAD biosynthesis genes: OG417_01100.
Step 5: Deamino-NAD+ <=> NAD+. ATP + Deamino-NAD+ + Ammonia <=> AMP + Diphosphate + NAD+ (R00189, EC 6.3.1.5). Catalysed by NAD+ synthase: nadE (OG417_09380). Alternatively: ATP + Deamino-NAD+ + L-Glutamine + H2O <=> AMP + Diphosphate + NAD+ + L-Glutamate (R00257, EC 6.3.5.1). Catalysed by NAD+ synthase (glutamine-hydrolysing): OG417_19140.

Lycopene biosynthesis, geranylgeranyl-PP => lycopene (module M00097, complete in this genome):
Step 1: Geranylgeranyl diphosphate <=> Prephytoene diphosphate. 2 Geranylgeranyl diphosphate <=> Diphosphate + Prephytoene diphosphate (R02065, EC 2.5.1.32). Catalysed by 15-cis-phytoene synthase: OG417_12410, hpnD (OG417_26115).
Step 2: Prephytoene diphosphate <=> 15-cis-Phytoene. Prephytoene diphosphate <=> Diphosphate + 15-cis-Phytoene (R04218, EC 2.5.1.32). Catalysed by 15-cis-phytoene synthase: OG417_12410, hpnD.
Step 3: 15-cis-Phytoene <=> 15,9'-dicis-Phytofluene. Reaction R09653. No gene is listed for this step.
Step 4: 15,9'-dicis-Phytofluene <=> 9,15,9'-tricis-zeta-Carotene. Reaction R09654. No gene is listed for this step.
Step 5: 9,15,9'-tricis-zeta-Carotene <=> 9,9'-dicis-zeta-Carotene. Reaction R09655. No gene is listed for this step.
Step 6: 9,9'-dicis-zeta-Carotene <=> 7,9,9'-tricis-Neurosporene. Reaction R09656. No gene is listed for this step.
Step 7: 7,9,9'-tricis-Neurosporene <=> 7,9,7',9'-tetracis-Lycopene. Reaction R09658. No gene is listed for this step.
Step 8: 7,9,7',9'-tetracis-Lycopene <=> Lycopene. Reaction R07512. No gene is listed for this step.
Step 9: From the product of step 2: 15-cis-Phytoene <=> all-trans-Phytofluene. 15-cis-Phytoene + Acceptor <=> all-trans-Phytofluene + Reduced acceptor (R09692, EC 1.3.99.28, 1.3.99.29, 1.3.99.31). Catalysed by phytoene desaturase: crtI (OG417_12415).
Step 10: all-trans-Phytofluene <=> all-trans-zeta-Carotene. all-trans-Phytofluene + Acceptor <=> all-trans-zeta-Carotene + Reduced acceptor (R04787, EC 1.3.99.28, 1.3.99.29, 1.3.99.31). Catalysed by phytoene desaturase: crtI.
Step 11: all-trans-zeta-Carotene <=> all-trans-Neurosporene. all-trans-zeta-Carotene + Reduced acceptor + Oxygen <=> all-trans-Neurosporene + 2 H2O + Acceptor (R04798, EC 1.3.99.26, 1.3.99.28, 1.3.99.31). Catalysed by phytoene desaturase: crtI.
Step 12: all-trans-Neurosporene <=> Lycopene. all-trans-Neurosporene + Reduced acceptor + Oxygen <=> Lycopene + Acceptor + 2 H2O (R04800, EC 1.3.99.26, 1.3.99.31). Catalysed by phytoene desaturase: crtI.

Purine degradation, xanthine => urea (module M00546, complete in this genome):
Step 1: Xanthine <=> Urate. Xanthine + NAD+ + H2O <=> Urate + NADH + H+ (R02103, EC 1.17.1.4). Catalysed by xanthine dehydrogenase molybdenum-binding subunit: OG417_52305; xanthine dehydrogenase YagR molybdenum-binding subunit: OG417_16535, OG417_30580, OG417_53160; xanthine dehydrogenase YagS FAD-binding subunit: OG417_16530, OG417_30575, OG417_53155; xanthine dehydrogenase YagT iron-sulfur-binding subunit: OG417_16525, OG417_30570, OG417_53150.
Step 2: Urate <=> 5-Hydroxyisourate. Urate + Oxygen + H2O <=> 5-Hydroxyisourate + Hydrogen peroxide (R02106, EC 1.7.3.3). Catalysed by urate oxidase: pucL (OG417_23090).
Step 3: 5-Hydroxyisourate <=> 5-Hydroxy-2-oxo-4-ureido-2,5-dihydro-1H-imidazole-5-carboxylate. 5-Hydroxyisourate + H2O <=> 5-Hydroxy-2-oxo-4-ureido-2,5-dihydro-1H-imidazole-5-carboxylate (R06601, EC 3.5.2.17). Catalysed by 5-hydroxyisourate hydrolase: uraH (OG417_23085).
Step 4: 5-Hydroxy-2-oxo-4-ureido-2,5-dihydro-1H-imidazole-5-carboxylate <=> (S)-Allantoin. 5-Hydroxy-2-oxo-4-ureido-2,5-dihydro-1H-imidazole-5-carboxylate <=> (S)-Allantoin + CO2 (R06604, EC 4.1.1.97). Catalysed by 2-oxo-4-hydroxy-4-carboxy-5-ureidoimidazoline decarboxylase: uraD (OG417_23080).
Step 5: (S)-Allantoin <=> Allantoate. (S)-Allantoin + H2O <=> Allantoate (R02425, EC 3.5.2.5). Catalysed by allantoinase: allB (OG417_23115), OG417_35220; allantoinase: puuE (OG417_01590).
Step 6: Allantoate <=> Urea. Allantoate + H2O <=> (S)-Ureidoglycolate + Urea (R02422, EC 3.5.3.4). Catalysed by allantoicase: alc (OG417_23120).

Pyrimidine deoxyribonucleotide biosynthesis, UDP => dTTP (module M00938, complete in this genome):
Step 1: UDP <=> dUDP. Reaction R02018 (OG417_25485, OG417_41230, OG417_51950, OG417_51945), as in step 7 of module M00053.
Step 2: dUDP <=> dUTP. Reaction R02331 (ndk), as in step 8 of module M00053.
Step 3: dUTP <=> dUMP. dUTP + H2O <=> dUMP + Diphosphate (R02100, EC 3.6.1.23). Catalysed by dUTP diphosphatase: dut (OG417_39045).
Step 4: dUMP <=> dTMP. dUMP + 5,10-Methylenetetrahydrofolate <=> Dihydrofolate + dTMP (R02101, EC 2.1.1.45). Catalysed by thymidylate synthase: OG417_08625.
Step 5: dTMP <=> dTDP. ATP + dTMP <=> ADP + dTDP (R02094, EC 2.7.4.9). Catalysed by dTMP kinase: tmk (OG417_50375).
Step 6: dTDP <=> dTTP. ATP + dTDP <=> ADP + dTTP (R02093, EC 2.7.4.6). Catalysed by nucleoside-diphosphate kinase: ndk.

Adenine ribonucleotide degradation, AMP => Urate (module M00958, complete in this genome):
Step 1: AMP <=> IMP. Reaction R00181. No gene is listed for this step.
Step 2: IMP <=> Inosine. IMP + H2O <=> Inosine + Orthophosphate (R01126, EC 3.1.3.5). Catalysed by 5'-nucleotidase: OG417_12620; 5'-nucleotidase: OG417_26595.
Step 3: From the substrate of step 1: AMP <=> Adenosine. AMP + H2O <=> Adenosine + Orthophosphate (R00183, EC 3.1.3.5). Catalysed by 5'-nucleotidase: OG417_12620; 5'-nucleotidase: OG417_26595.
Step 4: Adenosine <=> Inosine. Adenosine + H2O <=> Inosine + Ammonia (R01560, EC 3.5.4.4). Catalysed by adenosine deaminase: add (OG417_03135), OG417_05300, OG417_06400; purine-nucleoside/S-methyl-5'-thioadenosine phosphorylase / adenosine deaminase: pgeF (OG417_11170).
Step 5: Inosine <=> Hypoxanthine. Inosine + Orthophosphate <=> Hypoxanthine + alpha-D-Ribose 1-phosphate (R01863, EC 2.4.2.1). Catalysed by purine-nucleoside phosphorylase: OG417_06435; purine-nucleoside/S-methyl-5'-thioadenosine phosphorylase / adenosine deaminase: pgeF.
Step 6: Hypoxanthine <=> Xanthine. Hypoxanthine + NAD+ + H2O <=> Xanthine + NADH + H+ (R01768, EC 1.17.1.4). Catalysed by xanthine dehydrogenase molybdenum-binding subunit: OG417_52305; xanthine dehydrogenase YagR molybdenum-binding subunit: OG417_16535, OG417_30580, OG417_53160; xanthine dehydrogenase YagS FAD-binding subunit: OG417_16530, OG417_30575, OG417_53155; xanthine dehydrogenase YagT iron-sulfur-binding subunit: OG417_16525, OG417_30570, OG417_53150.
Step 7: Xanthine <=> Urate. Reaction R02103 (OG417_52305, OG417_16535, OG417_30580, OG417_53160, OG417_16530, OG417_30575, OG417_53155, OG417_16525, OG417_30570, OG417_53150), as in step 1 of module M00546.

Ornithine-ammonia cycle (module M00978, complete in this genome):
Step 1: Ammonia <=> L-Glutamine. ATP + L-Glutamate + Ammonia <=> ADP + Orthophosphate + L-Glutamine (R00253, EC 6.3.1.2). Catalysed by glutamine synthetase: OG417_04660, OG417_19190, glnA (OG417_19295), OG417_40065.
Step 2: L-Glutamine <=> Carbamoyl phosphate. 2 ATP + L-Glutamine + HCO3- + H2O <=> 2 ADP + Orthophosphate + L-Glutamate + Carbamoyl phosphate (R00575, EC 6.3.5.5). Catalysed by carbamoyl-phosphate synthase large subunit: carB (OG417_19825); carbamoyl-phosphate synthase small subunit: carA (OG417_19815).
Step 3: Carbamoyl phosphate <=> L-Citrulline. Carbamoyl phosphate + L-Ornithine <=> Orthophosphate + L-Citrulline (R01398, EC 2.1.3.3). Catalysed by ornithine carbamoyltransferase: argF (OG417_27515).
Step 4: L-Citrulline <=> N-(L-Arginino)succinate. ATP + L-Citrulline + L-Aspartate <=> AMP + Diphosphate + N-(L-Arginino)succinate (R01954, EC 6.3.4.5). Catalysed by argininosuccinate synthase: argG (OG417_47560).
Step 5: N-(L-Arginino)succinate <=> L-Arginine. N-(L-Arginino)succinate <=> Fumarate + L-Arginine (R01086, EC 4.3.2.1). Catalysed by argininosuccinate lyase: argH (OG417_27125).
Step 6: L-Arginine <=> CO2 + Ammonia. L-Arginine + 2 H2O <=> L-Ornithine + CO2 + 2 Ammonia (R13308, EC 3.5.3.27). Catalysed by arginine dihydrolase: OG417_43085.

Guanine ribonucleotide biosynthesis, IMP => GDP,GTP (module M00050, complete in this genome):
Step 1: IMP <=> Xanthosine 5'-phosphate. IMP + NAD+ + H2O <=> Xanthosine 5'-phosphate + NADH + H+ (R01130, EC 1.1.1.205). Catalysed by IMP dehydrogenase: guaB (OG417_05845), OG417_05850.
Step 2: Xanthosine 5'-phosphate <=> GMP. ATP + Xanthosine 5'-phosphate + Ammonia <=> AMP + Diphosphate + GMP (R01230, EC 6.3.5.2). Catalysed by GMP synthase (glutamine-hydrolysing): guaA (OG417_05925). Alternatively: ATP + Xanthosine 5'-phosphate + L-Glutamine + H2O <=> AMP + Diphosphate + GMP + L-Glutamate (R01231, EC 6.3.5.2). Catalysed by GMP synthase (glutamine-hydrolysing): guaA.
Step 3: GMP <=> GDP. ATP + GMP <=> ADP + GDP (R00332, EC 2.7.4.8). Catalysed by guanylate kinase: gmk (OG417_19850).
Step 4: GDP <=> GTP. ATP + GDP <=> ADP + GTP (R00330, EC 2.7.4.6). Catalysed by nucleoside-diphosphate kinase: ndk.

Pyrimidine ribonucleotide biosynthesis, UMP => UDP/UTP,CDP/CTP (module M00052, complete in this genome):
Step 1: UMP <=> UDP. ATP + UMP <=> ADP + UDP (R00158, EC 2.7.4.22). Catalysed by uridylate kinase: pyrH (OG417_17010).
Step 2: UDP <=> UTP. ATP + UDP <=> ADP + UTP (R00156, EC 2.7.4.6). Catalysed by nucleoside-diphosphate kinase: ndk.
Step 3: UTP <=> CTP. ATP + UTP + Ammonia <=> ADP + Orthophosphate + CTP (R00571, EC 6.3.4.2). Catalysed by CTP synthase: OG417_21075. Alternatively: ATP + UTP + L-Glutamine + H2O <=> ADP + Orthophosphate + CTP + L-Glutamate (R00573, EC 6.3.4.2). Catalysed by CTP synthase: OG417_21075.
Step 4: CTP <=> CDP. ATP + CDP <=> ADP + CTP (R00570, EC 2.7.4.6). Catalysed by nucleoside-diphosphate kinase: ndk.

Ectoine biosynthesis, aspartate => ectoine (module M00033, complete in this genome):
Step 1: L-Aspartate <=> 4-Phospho-L-aspartate. Reaction R00480 (OG417_01240), as in step 1 of module M00016.
Step 2: 4-Phospho-L-aspartate <=> L-Aspartate 4-semialdehyde. Reaction R02291 (OG417_01235, OG417_47925), as in step 2 of module M00016.
Step 3: L-Aspartate 4-semialdehyde <=> L-2,4-Diaminobutanoate. L-Glutamate + L-Aspartate 4-semialdehyde <=> 2-Oxoglutarate + L-2,4-Diaminobutanoate (R06977, EC 2.6.1.76). Catalysed by diaminobutyrate-2-oxoglutarate transaminase: ectB (OG417_37395).
Step 4: L-2,4-Diaminobutanoate <=> N(gamma)-Acetyldiaminobutyrate. L-2,4-Diaminobutanoate + Acetyl-CoA <=> N(gamma)-Acetyldiaminobutyrate + CoA (R06978, EC 2.3.1.178). Catalysed by L-2,4-diaminobutyric acid acetyltransferase: ectA (OG417_37400).
Step 5: N(gamma)-Acetyldiaminobutyrate <=> Ectoine. N(gamma)-Acetyldiaminobutyrate <=> H2O + Ectoine (R06979, EC 4.2.1.108). Catalysed by L-ectoine synthase: OG417_37390.

Pantothenate biosynthesis, valine/L-aspartate => pantothenate (module M00119, complete in this genome):
Step 1: L-Valine <=> 3-Methyl-2-oxobutanoic acid. Reaction R01214 (OG417_16335, OG417_25605), as in step 5 of module M00019.
Step 2: 3-Methyl-2-oxobutanoic acid <=> 2-Dehydropantoate. 5,10-Methylenetetrahydrofolate + 3-Methyl-2-oxobutanoic acid + H2O <=> Tetrahydrofolate + 2-Dehydropantoate (R01226, EC 2.1.2.11). Catalysed by 3-methyl-2-oxobutanoate hydroxymethyltransferase: panB (OG417_19120), OG417_26290.
Step 3: 2-Dehydropantoate <=> (R)-Pantoate. (R)-Pantoate + NADP+ <=> 2-Dehydropantoate + NADPH + H+ (R02472, EC 1.1.1.169). Catalysed by 2-dehydropantoate 2-reductase: OG417_13915, OG417_19105, OG417_27600, OG417_33140.
Step 4: New starting compound: L-Aspartate <=> beta-Alanine. L-Aspartate <=> beta-Alanine + CO2 (R00489, EC 4.1.1.11, 4.1.1.15). Catalysed by aspartate 1-decarboxylase: OG417_49900; glutamate decarboxylase: OG417_06995, OG417_24750.
Step 5: (R)-Pantoate + beta-Alanine <=> Pantothenate. ATP + (R)-Pantoate + beta-Alanine <=> AMP + Diphosphate + Pantothenate (R02473, EC 6.3.2.1). Catalysed by pantoate--beta-alanine ligase: panC (OG417_49915).

Coenzyme A biosynthesis, pantothenate => CoA (module M00120, complete in this genome):
Step 1: Pantothenate <=> D-4'-Phosphopantothenate. ATP + Pantothenate <=> ADP + D-4'-Phosphopantothenate (R03018, EC 2.7.1.33). Catalysed by type I pantothenate kinase: coaA (OG417_05735); type III pantothenate kinase: OG417_49885.
Step 2: D-4'-Phosphopantothenate <=> (R)-4'-Phosphopantothenoyl-L-cysteine. CTP + D-4'-Phosphopantothenate + L-Cysteine <=> CMP + Diphosphate + (R)-4'-Phosphopantothenoyl-L-cysteine (R04231, EC 6.3.2.5). Catalysed by phosphopantothenoylcysteine decarboxylase / phosphopantothenate---cysteine ligase: coaBC (OG417_19860).
Step 3: (R)-4'-Phosphopantothenoyl-L-cysteine <=> Pantetheine 4'-phosphate. (R)-4'-Phosphopantothenoyl-L-cysteine <=> Pantetheine 4'-phosphate + CO2 (R03269, EC 4.1.1.36). Catalysed by phosphopantothenoylcysteine decarboxylase / phosphopantothenate---cysteine ligase: coaBC.
Step 4: Pantetheine 4'-phosphate <=> Dephospho-CoA. ATP + Pantetheine 4'-phosphate <=> Diphosphate + Dephospho-CoA (R03035, EC 2.7.7.3). Catalysed by pantetheine-phosphate adenylyltransferase: coaD (OG417_16815).
Step 5: Dephospho-CoA <=> CoA. ATP + Dephospho-CoA <=> ADP + CoA (R00130, EC 2.7.1.24). Catalysed by dephospho-CoA kinase: coaE (OG417_21010).

Biotin biosynthesis, pimeloyl-ACP/CoA => biotin (module M00123, complete in this genome):
Step 1: Pimeloyl-[acyl-carrier protein] <=> 8-Amino-7-oxononanoate. Pimeloyl-[acyl-carrier protein] + L-Alanine <=> 8-Amino-7-oxononanoate + Acyl-carrier protein + CO2 (R10124, EC 2.3.1.47). Catalysed by 8-amino-7-oxononanoate synthase: OG417_14755.
Step 2: New starting compound: Pimeloyl-CoA <=> 8-Amino-7-oxononanoate. Pimeloyl-CoA + L-Alanine <=> 8-Amino-7-oxononanoate + CoA + CO2 (R03210, EC 2.3.1.47). Catalysed by 8-amino-7-oxononanoate synthase: OG417_14755.
Step 3: 8-Amino-7-oxononanoate <=> 7,8-Diaminononanoate. S-Adenosyl-L-methionine + 8-Amino-7-oxononanoate <=> S-Adenosyl-4-methylthio-2-oxobutanoate + 7,8-Diaminononanoate (R03231, EC 2.6.1.62). Catalysed by adenosylmethionine---8-amino-7-oxononanoate aminotransferase: OG417_01830.
Step 4: 7,8-Diaminononanoate <=> Dethiobiotin. ATP + 7,8-Diaminononanoate + CO2 <=> ADP + Orthophosphate + Dethiobiotin (R03182, EC 6.3.3.3). Catalysed by dethiobiotin synthetase: bioD (OG417_14745).
Step 5: Dethiobiotin <=> Biotin. Dethiobiotin + Sulfur donor + 2 S-Adenosyl-L-methionine + 2 e- + 2 H+ <=> Biotin + 2 L-Methionine + 2 5'-Deoxyadenosine (R01078, EC 2.8.1.6). Catalysed by biotin synthase: bioB (OG417_14740), bioB (OG417_18695), OG417_42695.

GABA (gamma-Aminobutyrate) shunt (module M00027, complete in this genome):
Step 1: L-Glutamate <=> 4-Aminobutanoate. L-Glutamate <=> 4-Aminobutanoate + CO2 (R00261, EC 4.1.1.15). Catalysed by glutamate decarboxylase: OG417_06995, OG417_24750.
Step 2: 4-Aminobutanoate <=> Succinate semialdehyde. 4-Aminobutanoate + 2-Oxoglutarate <=> Succinate semialdehyde + L-Glutamate (R01648, EC 2.6.1.19). Catalysed by 4-aminobutyrate aminotransferase: OG417_17160, OG417_35945; 4-aminobutyrate aminotransferase / (S)-3-amino-2-methylpropionate transaminase / 5-aminovalerate transaminase: gabT (OG417_31420).
Step 3: Succinate semialdehyde <=> Succinate. Succinate semialdehyde + NAD+ + H2O <=> Succinate + NADH + H+ (R00713, EC 1.2.1.16). Catalysed by succinate-semialdehyde dehydrogenase / glutarate-semialdehyde dehydrogenase: OG417_05890, OG417_24775, OG417_35950, OG417_48675. Alternatively: Succinate semialdehyde + NADP+ + H2O <=> Succinate + NADPH + H+ (R00714, EC 1.2.1.16, 1.2.1.79). Catalysed by succinate-semialdehyde dehydrogenase / glutarate-semialdehyde dehydrogenase: OG417_05890, OG417_24775, OG417_35950, OG417_48675.

Methionine degradation (module M00035, complete in this genome):
Step 1: L-Methionine <=> S-Adenosyl-L-methionine. Orthophosphate + Diphosphate + S-Adenosyl-L-methionine <=> ATP + L-Methionine + H2O (R00177, EC 2.5.1.6). Catalysed by S-adenosylmethionine synthetase: metK (OG417_15865), metK (OG417_19865).
Step 2: S-Adenosyl-L-methionine <=> S-Adenosyl-L-homocysteine. S-Adenosyl-L-methionine + DNA cytosine <=> S-Adenosyl-L-homocysteine + 5-Methylcytosine in DNA (R04858, EC 2.1.1.37). Catalysed by DNA (cytosine-5)-methyltransferase 1: dcm (OG417_00255), OG417_25245.
Step 3: S-Adenosyl-L-homocysteine <=> L-Homocysteine. S-Adenosyl-L-homocysteine + H2O <=> Adenosine + L-Homocysteine (R00192, EC 3.13.2.1). Catalysed by adenosylhomocysteinase: ahcY (OG417_07210), ahcY (OG417_07215), ahcY (OG417_15875).
Step 4: L-Serine + L-Homocysteine <=> L-Cystathionine. L-Serine + L-Homocysteine <=> L-Cystathionine + H2O (R01290, EC 4.2.1.22). Catalysed by cystathionine beta-synthase: OG417_43755.

Adenine ribonucleotide biosynthesis, IMP => ADP,ATP (module M00049, complete in this genome):
Step 1: IMP <=> N6-(1,2-Dicarboxyethyl)-AMP. GTP + IMP + L-Aspartate <=> GDP + Orthophosphate + N6-(1,2-Dicarboxyethyl)-AMP (R01135, EC 6.3.4.4). Catalysed by adenylosuccinate synthase: OG417_03700, OG417_18945.
Step 2: N6-(1,2-Dicarboxyethyl)-AMP <=> AMP. N6-(1,2-Dicarboxyethyl)-AMP <=> Fumarate + AMP (R01083, EC 4.3.2.2). Catalysed by adenylosuccinate lyase: purB.
Step 3: AMP <=> ADP. ATP + AMP <=> 2 ADP (R00127, EC 2.7.4.3). Catalysed by adenylate kinase: OG417_05580, OG417_24780.
Step 4: ADP <=> ATP. ATP + NDP <=> ADP + Nucleoside triphosphate (R00331, EC 2.7.4.6). Catalysed by nucleoside-diphosphate kinase: ndk.

Glycine cleavage system (module M00621, complete in this genome):
Step 1: Glycine + Lipoylprotein <=> [Protein]-S8-aminomethyldihydrolipoyllysine + CO2 (R03425, EC 1.4.4.2). Catalysed by glycine cleavage system P protein (glycine dehydrogenase): gcvP (OG417_30210).
Step 2: [Protein]-S8-aminomethyldihydrolipoyllysine + Tetrahydrofolate <=> Dihydrolipoylprotein + 5,10-Methylenetetrahydrofolate + Ammonia (R04125, EC 2.1.2.10). Catalysed by glycine cleavage system T protein (aminomethyltransferase): gcvT (OG417_10480).
Step 3: Dihydrolipoylprotein <=> Lipoylprotein. Dihydrolipoylprotein + NAD+ <=> Lipoylprotein + NADH + H+ (R03815, EC 1.8.1.4). Catalysed by dihydrolipoyl dehydrogenase: lpdA.
